A KEGG organism pathway
Organism: Streptomyces sp. YIM 121038 (Prokaryotes > Bacteria > Actinomycetota > Streptomyces)
The steps and any description are KEGG's general ones. This genome's genes are matched to them by orthology.

Reaction sequence 1
1) D-Galactose <=> alpha-D-Galactose (R10619, EC 5.1.3.3). Catalysed by aldose 1-epimerase: C9F11_22315.
2) alpha-D-Galactose => alpha-D-Galactose 1-phosphate. ATP + alpha-D-Galactose <=> ADP + alpha-D-Galactose 1-phosphate (R01092, EC 2.7.1.6). Catalysed by galactokinase: galK (C9F11_17325).
3) alpha-D-Galactose 1-phosphate + UDP-glucose <=> UDP-alpha-D-galactose + D-Glucose 1-phosphate. UDP-glucose + alpha-D-Galactose 1-phosphate <=> D-Glucose 1-phosphate + UDP-alpha-D-galactose (R00955, EC 2.7.7.12). Catalysed by UDPglucose--hexose-1-phosphate uridylyltransferase: galT (C9F11_17335).
4) UDP-alpha-D-galactose <=> UDP-glucose. UDP-glucose <=> UDP-alpha-D-galactose (R00291, EC 5.1.3.2). Catalysed by UDP-glucose 4-epimerase: strE1 (C9F11_01805), galE2 (C9F11_16545), galE3 (C9F11_17330), galE4 (C9F11_23605), galE5 (C9F11_33280), fcf1 (C9F11_35925).

Further reactions
  D-Galactonate => 2-Dehydro-3-deoxy-D-galactonate. D-Galactonate <=> 2-Dehydro-3-deoxy-D-galactonate + H2O (R03033, EC 4.2.1.6). Catalysed by galactonate dehydratase: dgoD (C9F11_32830).
  Galactitol => D-Tagatose. Galactitol + NAD+ <=> D-Tagatose + NADH + H+ (R02928, EC 1.1.1.16). Catalysed by galactitol 2-dehydrogenase / sorbitol dehydrogenase: polS (C9F11_02145).
  D-Tagatose 6-phosphate <=> D-Tagatose 1,6-bisphosphate. D-Tagatose 6-phosphate + ATP <=> D-Tagatose 1,6-bisphosphate + ADP (R03236, EC 2.7.1.11). Catalysed by ATP-dependent phosphofructokinase / diphosphate-dependent phosphofructokinase: pfp (C9F11_06075), pfkA1 (C9F11_11910), pfkA2 (C9F11_28080).
  Lactose => alpha-D-Glucose + D-Galactose. Lactose + H2O <=> alpha-D-Glucose + D-Galactose (R01678, EC 3.2.1.23). Catalysed by beta-galactosidase: lacZ (C9F11_31150).
  alpha-D-Glucose <=> alpha-D-Glucose 6-phosphate. ATP + alpha-D-Glucose <=> ADP + alpha-D-Glucose 6-phosphate (R01786, EC 2.7.1.2). Catalysed by glucokinase: glkA1 (C9F11_11945), glkA2 (C9F11_18850), glkA3 (C9F11_31915), nanK (C9F11_37150), glkA5 (C9F11_38875).
  Galactan => D-Galactose. Galactan + H2O <=> D-Galactose + Galactan (R01105, EC 3.2.1.23). Catalysed by beta-galactosidase: lacZ; beta-galactosidase: bga1 (C9F11_02365), bga2 (C9F11_11345), bgaB (C9F11_14130).
  alpha-D-Galactosyl-(1->3)-1D-myo-inositol <=> D-Galactose + myo-Inositol. alpha-D-Galactosyl-(1->3)-1D-myo-inositol + H2O <=> myo-Inositol + D-Galactose (R01194, EC 3.2.1.22). Catalysed by alpha-galactosidase: melA (C9F11_03025); alpha-galactosidase: rafA (C9F11_33385), agaA (C9F11_37155).
  Raffinose => Sucrose. Raffinose + H2O <=> D-Galactose + Sucrose (R01103, EC 3.2.1.22). Catalysed by alpha-galactosidase: melA; alpha-galactosidase: rafA, agaA.
  Sucrose => D-Glucose + D-Fructose. Sucrose + H2O <=> D-Fructose + D-Glucose (R00801, EC 3.2.1.20). Catalysed by alpha-glucosidase: malL1 (C9F11_05595), yicI (C9F11_07240), malL2 (C9F11_12505).
  Melibiose => D-Galactose + D-Glucose. Melibiose + H2O <=> D-Galactose + D-Glucose (R01101, EC 3.2.1.22). Catalysed by alpha-galactosidase: melA; alpha-galactosidase: rafA, agaA.
  Stachyose => D-Galactose + Raffinose. Stachyose + H2O <=> Raffinose + D-Galactose (R03634, EC 3.2.1.22). Catalysed by alpha-galactosidase: melA; alpha-galactosidase: rafA, agaA.
  D-Gal alpha 1->6D-Gal alpha 1->6D-Glucose => Melibiose + D-Galactose. D-Gal alpha 1->6D-Gal alpha 1->6D-Glucose + H2O <=> D-Galactose + Melibiose (R05549, EC 3.2.1.22). Catalysed by alpha-galactosidase: melA; alpha-galactosidase: rafA, agaA.
  D-Glucose 1-phosphate <=> UDP-glucose. UTP + D-Glucose 1-phosphate <=> Diphosphate + UDP-glucose (R00289, EC 2.7.7.9). Catalysed by UTP--glucose-1-phosphate uridylyltransferase: gtaB1 (C9F11_00425), gtaB2 (C9F11_17565), gtaB3 (C9F11_42255).
  3-beta-D-Galactosyl-sn-glycerol <=> Glycerol + D-Galactose. 3-beta-D-Galactosyl-sn-glycerol + H2O <=> D-Galactose + Glycerol (R01104, EC 3.2.1.22). Catalysed by alpha-galactosidase: melA; alpha-galactosidase: rafA, agaA.
  Epimelibiose <=> D-Mannose + D-Galactose. Epimelibiose + H2O <=> D-Mannose + D-Galactose (R01329, EC 3.2.1.22). Catalysed by alpha-galactosidase: melA; alpha-galactosidase: rafA, agaA.
  Melibiitol <=> D-Sorbitol + D-Galactose. Melibiitol + H2O <=> D-Sorbitol + D-Galactose (R02926, EC 3.2.1.22). Catalysed by alpha-galactosidase: melA; alpha-galactosidase: rafA, agaA.

The pathway described above: Galactose metabolism - Streptomyces sp. YIM 121038
KEGG pathway styi00052
Class: Metabolism > Carbohydrate metabolism

Modules complete in this genome
  Galactose degradation, Leloir pathway, galactose => alpha-D-glucose-1P (M00632)
  UDP-Gal biosynthesis, Gal => UDP-Gal (M00554)
